Lactobacillus delbrueckii subsp. jakobsenii ZN7a-9 = DSM 26046 (Tjmoutinho/Lactobacillus): Cysteine and methionine metabolism
Organism: Lactobacillus delbrueckii subsp. jakobsenii
13 reactions and 11 genes.
The model file names no subsystems; reactions are grouped by the subsystem or pathway that their identifiers have in BiGG, VMH, KEGG or MetaCyc, so a group may be only a fragment of its pathway.

1. Methylthioadenosine methylthioribohydrolase (rxn01021_c), EC 3.2.2.16, 3.2.2.9
   H2O + 5-Methylthioadenosine <=> Adenine + 5-Methylthio-D-ribose  (cytosol)
   Genes: 1217420_._6_._peg_._1032 and 1217420_._6_._peg_._1032

2. S-Adenosyl-L-homocysteine homocysteinylribohydrolase (rxn00143_c), EC 3.2.2.9
   H2O + S-Adenosyl-homocysteine <=> Adenine + S-Ribosylhomocysteine  (cytosol)
   Genes: 1217420_._6_._peg_._1032 and 1217420_._6_._peg_._1032

3. O-acetyl-L-homoserine acetate-lyase (L-homocysteine forming) (rxn06078_c)
   H2S2O3 + O-Acetyl-L-homoserine + trdrd => Acetate + H+ + Sulfite + Homocysteine + trdox  (cytosol)
   Genes: 1217420_._6_._peg_._696

4. O-Acetyl-L-homoserine succinate-lyase (adding cysteine) (rxn02302_c), EC 2.5.1.48
   L-Cysteine + O-Acetyl-L-homoserine <=> Acetate + H+ + Cystathionine  (cytosol)
   Genes: 1217420_._6_._peg_._1587

5. S-Adenosyl-L-methionine:L-homocysteine S-methyltransferase (rxn00452_c), EC 2.1.1.10
   S-Adenosyl-L-methionine + Homocysteine => S-Adenosyl-homocysteine + L-Methionine + H+  (cytosol)
   Genes: 1217420_._6_._peg_._635

6. ATP:L-methionine S-adenosyltransferase (rxn00126_c), EC 2.5.1.6
   H2O + ATP + L-Methionine => Phosphate + PPi + S-Adenosyl-L-methionine + H+  (cytosol)
   Genes: 1217420_._6_._peg_._1717

7. 3-Mercaptolactate:NAD+ oxidoreductase (rxn02228_c), EC 1.1.1.27
   NAD + 3-Mercaptolactate <=> NADH + H+ + Mercaptopyruvate  (cytosol)
   Genes: 1217420_._6_._peg_._455 or 1217420_._6_._peg_._486

8. Succinyl-CoA:L-homoserine O-succinyltransferase (rxn01304_c), EC 2.3.1.46
   Succinyl-CoA + L-Homoserine => CoA + O-Succinyl-L-homoserine  (cytosol)
   Genes: 1217420_._6_._peg_._1385 or 1217420_._6_._peg_._1619

9. O4-succinyl-L-homoserine:hydrogen sulfide S-(3-amino-3-carboxypropyl)transferase (rxn05957_c), EC 2.5.1.-, 2.5.1.48
   H2S + O-Succinyl-L-homoserine => Succinate + Homocysteine  (cytosol)
   Genes: 1217420_._6_._peg_._696

10. O-Succinyl-L-homoserine succinate-lyase (deaminating; 2-oxobutanoate-forming) (rxn00740_c), EC 2.5.1.48, 4.3.1.-
   H2O + O-Succinyl-L-homoserine => NH3 + Succinate + H+ + 2-Oxobutyrate  (cytosol)
   Genes: 1217420_._6_._peg_._1587

11. O3-acetyl-L-serine:hydrogen-sulfide 2-amino-2-carboxyethyltransferase (rxn00649_c), EC 2.5.1.47, 2.5.1.65
   H2S + O-Acetyl-L-serine => Acetate + L-Cysteine  (cytosol)
   Genes: 1217420_._6_._peg_._1620

12. L-Cysteine hydrogen-sulfide-lyase (deaminating; pyruvate-forming) (rxn00566_c), EC 4.1.99.1, 4.4.1.1, 4.4.1.28
   H2O + L-Cysteine => NH3 + Pyruvate + H+ + H2S  (cytosol)
   Genes: 1217420_._6_._peg_._1588

13. O-acetyl-L-homoserine:hydrogen sulfide S-(3-amino-3-carboxypropyl)transferase (rxn00952_c), EC 2.5.1.49, 4.2.99.10
   H2S + O-Acetyl-L-homoserine => Acetate + Homocysteine  (cytosol)
   Genes: 1217420_._6_._peg_._696

Genes: 1217420_._6_._peg_._1032, 1217420_._6_._peg_._635, 1217420_._6_._peg_._1620, 1217420_._6_._peg_._696, 1217420_._6_._peg_._1588, 1217420_._6_._peg_._1717, 1217420_._6_._peg_._1587, 1217420_._6_._peg_._455, 1217420_._6_._peg_._486, 1217420_._6_._peg_._1385, 1217420_._6_._peg_._1619